Cysteine and methionine metabolism in Neisseria zoodegmatis
Subsystem of 326523.5 (emmamglass/ProbioticsAndWomensHealth), a genome-scale metabolic model of Neisseria zoodegmatis. It holds 25 reactions and 26 genes.
The model file names no subsystems; reactions are grouped by the subsystem or pathway that their identifiers have in BiGG, VMH, KEGG or MetaCyc, so a group may be only a fragment of its pathway.
Gene identifiers with a prefix, such as nzo:SAMEA4504057_1373, appear to be sequence matches in KEGG and can belong to other species.

- Succinyl-CoA + L-Homoserine → O-Succinyl-L-homoserine + CoA in the cytosol. Homoserine O-Succinyltransferase (EC 2.3.1.46), encoded by nzo:SAMEA4504057_1373 or mcub:MCBB_1047 or teq:TEQUI_0452.
- Acetyl-CoA + L-Homoserine → O-Acetyl-L-homoserine + CoA in the cytosol. Acetyl-CoA:L-homoserine O-acetyltransferase (EC 2.3.1.31), encoded by nzo:SAMEA4504057_1373 or mcub:MCBB_1047 or teq:TEQUI_0452.
- H2S + O-Acetyl-L-homoserine → Acetate + Homocysteine in the cytosol. O-Acetyl-L-Homoserine:Hydrogen Sulfide S-(3-Amino-3-Carboxypropyl)Transferase (EC 2.5.1.49, 4.2.99.10), encoded by nzo:SAMEA4504057_0620.
- Homocysteine + 5-Methyltetrahydropteroyltri-L-glutamate → Tetrahydropteroyltri-L-glutamate + L-Methionine in the cytosol. 5-Methyltetrahydropteroyltriglutamate---Homocysteine S-Methyltransferase (EC 2.1.1.14), encoded by nzo:SAMEA4504057_0504.
- L-Methionine + H2O → MTTL + NH3 + 2-Oxobutyrate in the cytosol. L-Methionine methanethiol-lyase (deaminating) (EC 4.4.1.11), encoded by cbi:CLJ_B0032.
- H2O + L-Methionine + trdox ⇌ L-Methionine S-oxide + trdrd in the cytosol. L-methionine:oxidized-thioredoxin S-oxidoreductase (EC 1.8.4.13, 1.8.4.14), encoded by nzo:SAMEA4504057_1045 or aqs:DKK66_01350.
- Homocysteine + 5-Methyltetrahydrofolate ⇌ L-Methionine + Tetrahydrofolate in the cytosol. 5-Methyltetrahydrofolate:L-homocysteine S-methyltransferase (EC 2.1.1.13), encoded by daa:AKL17_2636.
- H2O + ATP + L-Methionine → Phosphate + PPi + S-Adenosyl-L-methionine + H+ in the cytosol. Methionine Adenosyltransferase (EC 2.5.1.6), encoded by nzo:SAMEA4504057_0697.
- DNA cytosine + S-Adenosyl-L-methionine ⇌ DNA 5-methylcytosine + S-Adenosyl-homocysteine + H+ in the cytosol. DNA (cytosine-5-)-methyltransferase (EC 2.1.1.37), encoded by nzo:SAMEA4504057_0185 or leq:BCB68_09495 or nzo:SAMEA4504057_0766 or nzo:SAMEA4504057_1321 or plh:VT85_23895.
- H2O + S-Adenosyl-homocysteine ⇌ S-Ribosylhomocysteine + Adenine in the cytosol. S-Adenosyl-L-homocysteine homocysteinylribohydrolase (EC 3.2.2.9), encoded by nzo:SAMEA4504057_1761.
- H2O + 5-Methylthioadenosine ⇌ 5-Methylthio-D-ribose + Adenine in the cytosol. 5'-methylthioadenosine nucleosidase (EC 3.2.2.16, 3.2.2.9), encoded by nzo:SAMEA4504057_1761.
- S-Ribosylhomocysteine → N-(3-Oxododecanoyl)homoserine lactone + Homocysteine in the cytosol. S-(5-deoxy-D-ribos-5-yl)-L-homocysteine homocysteine-lyase[(4S)-4,5-dihydroxypentan-2,3-dione-forming] (EC 4.4.1.21), encoded by nzo:SAMEA4504057_0777.
- 4-methylthio 2-oxobutyrate + L-Glutamate ⇌ 2-Oxoglutarate + L-Methionine in the cytosol. 2-keto-4-methylthiobutyrate transamination (EC 2.6.1.5, 2.6.1.57), encoded by nzo:SAMEA4504057_1646.
- L-Cysteate + 2-Oxoglutarate ⇌ 3-Sulfopyruvate + L-Glutamate in the cytosol. L-Cysteate:2-oxoglutarate aminotransferase (EC 2.6.1.1), encoded by nzo:SAMEA4504057_1471.
- 3-Sulfinoalanine + 2-Oxoglutarate ⇌ 3-Sulfinopyruvate + L-Glutamate in the cytosol. 3-Sulfino-L-Alanine:2-Oxoglutarate Aminotransferase (EC 2.6.1.1), encoded by nzo:SAMEA4504057_1471.
- Mercaptopyruvate + L-Glutamate ⇌ L-Cysteine + 2-Oxoglutarate in the cytosol. CGT (EC 2.6.1.1, 2.6.1.3), encoded by nzo:SAMEA4504057_1471.
- H2O + L-Cysteine → NH3 + Pyruvate + H+ + H2S in the cytosol. L-Cysteine Hydrogen-Sulfide-Lyase (Deaminating; Pyruvate-Forming) (EC 4.1.99.1, 4.4.1.1, 4.4.1.28), encoded by naq:D0T90_01355.
- L-Cystine + H2O ⇌ Thiocysteine + NH3 + Pyruvate in the cytosol. L-Cystine L-Cysteine-Lyase (Deaminating) (EC 4.4.1.1, 4.4.1.8), encoded by naq:D0T90_01355.
- H2S + O-Acetyl-L-serine → Acetate + L-Cysteine in the cytosol. Cysteine Synthase (EC 2.5.1.47, 2.5.1.65), encoded by nzo:SAMEA4504057_1438 or pfla:Pflav_073950.
- (2R)-3-Sulfolactate + NAD ⇌ NADH + H+ + 3-Sulfopyruvate in the cytosol. (R)-2-hydroxyacid:NAD+ oxidoreductase (EC 1.1.1.272, 1.1.1.337), encoded by nzo:SAMEA4504057_1163.
- 3-Mercaptolactate + NAD ⇌ NADH + H+ + Mercaptopyruvate in the cytosol. 3-Mercaptolactate:NAD+ oxidoreductase (EC 1.1.1.27), encoded by nzo:SAMEA4504057_0478.
- (2R)-2-azaniumyl-4-{[(2R)-2-azaniumyl-2-carboxylatoethyl]sulfanyl}butanoate + H2O → NH3 + Pyruvate + Homocysteine in the cytosol. Beta-cystathionase (EC 4.4.1.8), encoded by naq:D0T90_01355.
- Acetyl-CoA + L-Serine ⇌ CoA + O-Acetyl-L-serine in the cytosol. Serine Acetyltransferase (EC 2.3.1.30), encoded by nzo:SAMEA4504057_2284.
- Putrescine + S-Adenosylmethioninamine ⇌ 5-Methylthioadenosine + Spermidine + H+ in the cytosol. Putrescine Aminopropyltransferase (EC 2.5.1.16), encoded by nzo:SAMEA4504057_1728.
- Spermine + H+ + 5-Methylthioadenosine ⇌ Spermidine + S-Adenosylmethioninamine in the cytosol. S-Adenosylmethioninamine:Spermidine 3-Aminopropyltransferase (EC 2.5.1.16, 2.5.1.22), encoded by nzo:SAMEA4504057_1728.